Gut microbiome atlas model msp_0227: Nicotinate and nicotinamide metabolism
Organism: [Eubacterium] sp. 36 13 & CAG:86 & RUG185 (metagenomic species pangenome msp_0227)
19 reactions.
The model file names no subsystems; reactions are grouped by the subsystem or pathway that their identifiers have in BiGG, VMH, KEGG or MetaCyc, so a group may be only a fragment of its pathway.

1. NAD+ phosphohydrolase, EC 3.6.1.22, 3.6.1.9
   H2O + NAD → AMP + Nicotinamide ribonucleotide  (cytosol)

2. ATP:nicotinamide-nucleotide adenylyltransferase, EC 2.7.7.1, 2.7.7.18
   ATP + Nicotinamide ribonucleotide ⇌ NAD + PPi  (cytosol)

3. Nicotinamide-D-ribonucleotide amidohydrolase, EC 3.5.1.42
   H2O + Nicotinamide ribonucleotide → NH3 + Nicotinate ribonucleotide  (cytosol)

4. Nicotinate D-ribonucleotide:pyrophosphate phosphoribosyltransferase, EC 2.4.2.11
   PPi + Nicotinate ribonucleotide ⇌ H+ + PRPP + Niacin  (cytosol)

5. Nicotinate-nucleotide:pyrophosphate phosphoribosyltransferase, EC 2.4.2.19
   CO2 + PPi + Nicotinate ribonucleotide ⇌ 2 H+ + PRPP + Quinolinate  (cytosol)

6. Nicotinate D-ribonucleoside:orthophosphate ribosyltransferase, EC 2.4.2.1
   Phosphate + Nicotinate D-ribonucleoside ⇌ Niacin + Ribose 1-phosphate  (cytosol)

7. N-Ribosylnicotinamide:orthophosphate ribosyltransferase, EC 2.4.2.1
   Phosphate + N-Ribosylnicotinamide ⇌ Nicotinamide + Ribose 1-phosphate  (cytosol)

8. Nicotinamide amidohydrolase, EC 3.5.1.19
   H2O + Nicotinamide → NH3 + Niacin  (cytosol)

9. ATP:nicotinamide-nucleotide adenylyltransferase, EC 2.7.7.1, 2.7.7.18
   ATP + Nicotinate ribonucleotide ⇌ PPi + Deamido-NAD  (cytosol)

10. Deamido-NAD+:L-glutamine amido-ligase (AMP-forming), EC 6.3.5.1
   H2O + ATP + L-Glutamine + Deamido-NAD → NAD + PPi + AMP + L-Glutamate  (cytosol)

11. Deamino-NAD+ nucleotidohydrolase, EC 3.6.1.9, 3.6.1.22
   H2O + Deamido-NAD → AMP + Nicotinate ribonucleotide  (cytosol)

12. Nicotinate D-ribonucleotide phosphohydrolase, EC 3.1.3.5
   H2O + Nicotinate ribonucleotide → Phosphate + H+ + Nicotinate D-ribonucleoside  (cytosol)

13. Nicotinamide ribonucleotide phosphohydrolase, EC 3.1.3.5
   H2O + Nicotinamide ribonucleotide → Phosphate + H+ + N-Ribosylnicotinamide  (cytosol)

14. ATP:NAD+ 2'-phosphotransferase, EC 2.7.1.23
   ATP + NAD → NADP + ADP  (cytosol)

15. L-aspartate oxidase, EC 1.4.3.16
   O2 + L-Aspartate → H2O2 + H+ + Iminoaspartate  (cytosol)

16. quinolinate synthase, EC 2.5.1.72
   Glycerone-phosphate + Iminoaspartate → 2 H2O + Phosphate + H+ + Quinolinate  (cytosol)

17. nicotinate:NADP+ 6-oxidoreductase (hydroxylating), EC 1.17.1.5
   NADPH + H+ + 6-Hydroxynicotinate → H2O + NADP + Niacin  (cytosol)

18. 2,3-Dimethylmalate hydro-lyase, EC 4.2.1.85
   2,3-Dimethylmalate ⇌ H2O + Dimethylmaleic acid  (cytosol)

19. Pyrazinamidase, EC 3.5.1.-
   H2O + Maleamate → NH3 + Maleate  (cytosol)